Alanine, aspartate and glutamate metabolism - vog
KEGG pathway vog00250
Organism: vog
Projected from a reference pathway through KEGG orthologs, so not all of it need apply to this organism.
Only part of this genome's gene assignments is listed here.
Class: Metabolism > Amino acid metabolism

[Reactions]
- L-Glutamate => L-Glutamine. ATP + L-Glutamate + Ammonia <=> ADP + Orthophosphate + L-Glutamine (R00253, EC 6.3.1.2). Catalysed by glutamine synthetase: LCH97_03880, LCH97_05085, LCH97_07545, LCH97_08765, LCH97_11095, glnA (LCH97_16715).
